v1 (niazchebuet/mazie_CH): superoxide radicals degradation
Organism: Zea mays
6 reactions and 1 gene.
The model file names no subsystems; reactions are grouped by the subsystem or pathway that their identifiers have in BiGG, VMH, KEGG or MetaCyc, so a group may be only a fragment of its pathway.

- 2 H+ + 2 O2.- → Oxygen + Hydrogen Peroxide in the  Bundle sheath cytosol. superoxide superoxide oxidoreductase, encoded by LOC100274012 [GRMZM2G042080].
- 2 H+ + 2 O2.- → Oxygen + Hydrogen Peroxide in the  Bundle sheath mitochondria. superoxide superoxide oxidoreductase, encoded by LOC100274012 [GRMZM2G042080].
- 2 H+ + 2 O2.- → Oxygen + Hydrogen Peroxide in the  Bundle sheath plastid. superoxide superoxide oxidoreductase, encoded by LOC100274012 [GRMZM2G042080].
- 2 H+ + 2 O2.- → Oxygen + Hydrogen Peroxide in the  Mesophyll cytosol. superoxide superoxide oxidoreductase, encoded by LOC100274012 [GRMZM2G042080].
- 2 H+ + 2 O2.- → Oxygen + Hydrogen Peroxide in the  Mesophyll mitochondria. superoxide superoxide oxidoreductase, encoded by LOC100274012 [GRMZM2G042080].
- 2 H+ + 2 O2.- → Oxygen + Hydrogen Peroxide in the  Mesophyll plastid. superoxide superoxide oxidoreductase, encoded by LOC100274012 [GRMZM2G042080].